Exchange and demand reactions in Hyphomonas neptunium ATCC 15444
Subsystem of KBase model GCF_000013025.1, a genome-scale metabolic model of Hyphomonas neptunium ATCC 15444. It holds 83 reactions.

Boundary reactions, extracellular space, leaves the system: CO2; Gly-Gln; Deoxyuridine; Succinate; Vitamin B12r; Fumarate; Gly-Tyr; Deoxycytidine; Gly-Phe; ala-L-asp-L; Gly-Cys; Gly-Leu; ala-L-glu-L; Nitrate; Phenylpropanoate; Salicin; Sorbitol; Dulcose; D-Mannose; Hg2+; gly-glu-L; Cytidine; Deoxyadenosine; D-Mannitol; Sucrose; D-Lactate; L-Lactate; Maltose; met-L-ala-L; Nicotinamide ribonucleotide; gly-asn-L; Glucuronate; Nitrite; Ala-His; Adenosine; Deoxyinosine; Deoxyguanosine; Ursin; Uridine; Gly-Met; Choline; Thymidine; Cys-Gly; ala-L-Thr-L; 4-Hydroxy-benzylalcohol; L-Malate; Ala-Gln; Cd2+; Cbl; L-alanylglycine; Inosine; D-Galacturonate; Ala-Leu; gly-pro-L; GLUM; PPi; gly-asp-L; Pb; N-Acetyl-D-glucosamine; Citrate; TRHL; L-Proline; Vitamin B12; D-Fructose.
Boundary reactions, extracellular space, both ways: Co2+; Mg; Zn2+; Mn2+; Cl-; fe3; D-Glucose; NH3; Na+; Phosphate; Ca2+; K+; O2; H+; H2O; Cu2+; Sulfate.
Boundary reactions, cytosol, leaves the system: S-Adenosyl-4-methylthio-2-oxobutanoate; Biomass.